One subsystem of EMBL GEMs Enhydrobacter aerosaccus ATCC 27094, a genome-scale metabolic model of Enhydrobacter aerosaccus ATCC 27094: 5 reactions and 8 genes.
The model file names no subsystems; reactions are grouped by the subsystem or pathway that their identifiers have in BiGG, VMH, KEGG or MetaCyc, so a group may be only a fragment of its pathway.

reaction | equation | compartment | EC | gene rule | PMID
Malic enzyme (NAD) | L-Malate + NAD+ → CO2 + NADH + Pyruvate | cytosol | 1.1.1.39 | WP_085938193.1 | -
Malic enzyme (NADP) | L-Malate + NADP+ → CO2 + NADPH + Pyruvate | cytosol | 1.1.1.40 | WP_085932294.1 or WP_085935163.1 | -
Inorganic diphosphatase | H2O + Diphosphate → H+ + 2 Phosphate | cytosol | 3.6.1.1 | WP_085933603.1 or WP_085933660.1 or WP_085935355.1 or WP_085937989.1 | -
Inorganic triphosphatase | H2O + Inorganic triphosphate → H+ + Phosphate + Diphosphate | cytosol | 3.6.1.25 | WP_085933603.1 or WP_085937989.1 | -
Phosphoenolpyruvate carboxykinase | ATP + Oxaloacetate → ADP + CO2 + Phosphoenolpyruvate | cytosol | 4.1.1.49 | WP_085933571.1 | -

Genes: WP_085938193.1, WP_085932294.1, WP_085935163.1, WP_085933603.1, WP_085933660.1, WP_085935355.1, WP_085937989.1, WP_085933571.1

Subsystem: Anaplerotic Reactions